Murein Biosynthesis in Escherichia coli str. K-12 substr. MG1655
Subsystem of Model Exported from COBRA Toolbox (ankueken/concordant_complexes), a genome-scale metabolic model of Escherichia coli str. K-12 substr. MG1655. It holds 15 reactions and 10 genes.

reaction | equation | compartment | EC | gene rule | PMID
MPTG: murein polymerizing transglycosylase | 2 Undecaprenyl-diphospho-N-acetylmuramoyl-(N-acetylglucosamine)-L-ala-D-glu-meso-2,6-diaminopimeloyl-D-ala-D-ala [cytoplasm] -> 2 H+ [cytoplasm] + 2 Undecaprenyl diphosphate [cytoplasm] + two linked disacharide pentapeptide murein units (uncrosslinked, middle of chain) [periplasm] | several | - | (mrcA [b3396] and murJ [b1069]) or (mrcB [b0149] and murJ [b1069]) or (murJ [b1069] and pbpC [b2519]) | -
MCTP1App: murein crosslinking transpeptidase 1A:(A2pm->D-ala) (periplasm) | two linked disacharide pentapeptide murein units (uncrosslinked, middle of chain) -> D-Alanine + two disacharide linked murein units, pentapeptide crosslinked tetrapeptide (A2pm->D-ala) (middle of chain) | periplasm | - | ftsI [b0084] or mrdA [b0635] or mrcB [b0149] or mrcA [b3396] | -
MDDCP1pp: murein D,D-carboxypeptidase (murein5px4p) (periplasm) | H2O + two disacharide linked murein units, pentapeptide crosslinked tetrapeptide (A2pm->D-ala) (middle of chain) -> D-Alanine + two disacharide linked murein units, tetrapeptide corsslinked tetrapeptide (A2pm->D-ala) (middle of chain) | periplasm | 3.4.16.4 | dacA [b0632] or dacB [b3182] or dacC [b0839] or dacD [b2010] | -
MLDCP1App: murein L,D-carboxypeptidase (murein5px4p) (periplasm) | H2O + two disacharide linked murein units, pentapeptide crosslinked tetrapeptide (A2pm->D-ala) (middle of chain) -> D-Alanyl-D-alanine + two disacharide linked murein units, tripeptide crosslinked tetrapeptide (A2pm->D-ala) (middle of chain) | periplasm | 3.4.17.13 | - | -
MCTP1Bpp: murein crosslinking transpeptidase 1B:(A2pm->A2pm) (periplasm) | two linked disacharide pentapeptide murein units (uncrosslinked, middle of chain) -> D-Alanyl-D-alanine + two disacharide linked murein units, pentapeptide corsslinked tripeptide (A2pm->A2pm) (middle of chain) | periplasm | - | mrcB [b0149] or mrcA [b3396] | -
MLDCP3App: murein L,D-carboxypeptidase (murein5px3p) (periplasm) | H2O + two disacharide linked murein units, pentapeptide corsslinked tripeptide (A2pm->A2pm) (middle of chain) -> D-Alanyl-D-alanine + two disacharide linked murein units, tripeptide crosslinked tripeptide (A2pm->A2pm) (middle of chain) | periplasm | 3.4.17.13 | - | -
MDDCP3pp: murein D,D-carboxypeptidase (murein5p5p) (periplasm) | H2O + two linked disacharide pentapeptide murein units (uncrosslinked, middle of chain) -> D-Alanine + two linked disacharide pentapeptide and tetrapeptide murein units (uncrosslinked, middle of chain) | periplasm | 3.4.16.4 | dacA [b0632] or dacB [b3182] or dacC [b0839] or dacD [b2010] | -
MDDCP4pp: murein D,D-carboxypeptidase (murein5p4p) (periplasm) | H2O + two linked disacharide pentapeptide and tetrapeptide murein units (uncrosslinked, middle of chain) -> D-Alanine + two linked disacharide tetrapeptide murein units (uncrosslinked, middle of chain) | periplasm | 3.4.16.4 | dacA [b0632] or dacB [b3182] or dacC [b0839] or dacD [b2010] | -
MLDCP1Bpp: murein L,D-carboxypeptidase (murein4p4p) (periplasm) | H2O + two linked disacharide tetrapeptide murein units (uncrosslinked, middle of chain) -> D-Alanine + two linked disacharide tetrapeptide and tripeptide murein units (uncrosslinked, middle of chain) | periplasm | 3.4.17.13 | - | -
MLDCP2Bpp: murein L,D-carboxypeptidase (murein4p3p) (periplasm) | H2O + two linked disacharide tetrapeptide and tripeptide murein units (uncrosslinked, middle of chain) -> D-Alanine + two linked disacharide tripeptide murein units (uncrosslinked, middle of chain) | periplasm | 3.4.17.13 | - | -
MLDCP2App: murein L,D-carboxypeptidase (murein5p5p) (periplasm) | H2O + two linked disacharide pentapeptide murein units (uncrosslinked, middle of chain) -> D-Alanyl-D-alanine + two linked disacharide pentapeptide and tripeptide murein units (uncrosslinked, middle of chain) | periplasm | 3.4.17.13 | - | -
MDDCP5pp: murein D,D-carboxypeptidase (murein5p3p) (periplasm) | H2O + two linked disacharide pentapeptide and tripeptide murein units (uncrosslinked, middle of chain) -> D-Alanine + two linked disacharide tetrapeptide and tripeptide murein units (uncrosslinked, middle of chain) | periplasm | 3.4.16.4 | dacA [b0632] or dacB [b3182] or dacC [b0839] or dacD [b2010] | -
MPTG2: murein polymerizing transglycosylase 2 (three linked units) | Undecaprenyl-diphospho-N-acetylmuramoyl-(N-acetylglucosamine)-L-ala-D-glu-meso-2,6-diaminopimeloyl-D-ala-D-ala [cytoplasm] + two linked disacharide pentapeptide murein units (uncrosslinked, middle of chain) [periplasm] -> H+ [cytoplasm] + Undecaprenyl diphosphate [cytoplasm] + three linked disacharide pentapeptide murein units (uncrosslinked, middle of chain) [periplasm] | several | - | (mrcA [b3396] and murJ [b1069]) or (mrcB [b0149] and murJ [b1069]) or (murJ [b1069] and pbpC [b2519]) | -
MCTP2App: murein crosslinking transpeptidase 1A:(A2pm->D-ala) (periplasm) | three linked disacharide pentapeptide murein units (uncrosslinked, middle of chain) -> 2 D-Alanine + three disacharide linked murein units (pentapeptide crosslinked tetrapeptide (A2pm->D-ala) tetrapeptide corsslinked tetrapeptide (A2pm->D-ala)) (middle of chain) | periplasm | - | ftsI [b0084] or mrdA [b0635] or mrcA [b3396] or mrcB [b0149] | -
MDDCP2pp: murein D,D-carboxypeptidase (murein5px4px4p) (periplasm) | H2O + three disacharide linked murein units (pentapeptide crosslinked tetrapeptide (A2pm->D-ala) tetrapeptide corsslinked tetrapeptide (A2pm->D-ala)) (middle of chain) -> D-Alanine + three disacharide linked murein units (tetrapeptide crosslinked tetrapeptide (A2pm->D-ala) & tetrapeptide corsslinked tetrapeptide (A2pm->D-ala)) (middle of chain) | periplasm | 3.4.16.4 | dacA [b0632] or dacB [b3182] or dacC [b0839] or dacD [b2010] | -

Genes: ftsI, mrdA, mrcB, mrcA, dacA, dacB, dacC, dacD, murJ, pbpC